Phenylobacterium-zucineum (paromita98/RECONSTRUCTION-OF-GENOME-SCALE-METABOLIC-MODEL): nicotine biosynthesis
Organism: Phenylobacterium zucineum
5 reactions and 3 genes.

1. L-Aspartic acid:oxygen oxidoreductase (deaminating), EC 1.4.3.16
   H2O + O2 + L-Aspartate => H2O2 + NH3 + Oxaloacetate  (cytosol)
   Genes: NC_011144_1_209080_210864 or NC_011144_1_2998439_2999830

2. L-aspartate:oxygen oxidoreductase, EC 1.4.3.16
   O2 + L-Aspartate => H+ + H2O2 + Iminoaspartate  (cytosol)
   Genes: NC_011144_1_209080_210864 or NC_011144_1_2998439_2999830

3. glycerone phosphate:iminosuccinate alkyltransferase (cyclizing), EC 2.5.1.72
   Iminoaspartate + Glycerone-phosphate => 2 H2O + Phosphate + Quinolinate  (cytosol)
   Genes: NC_011144_1_2997305_2998201

4. Nicotinate-nucleotide:pyrophosphate phosphoribosyltransferase (carboxylating), EC 2.4.2.19
   H+ + PRPP + Quinolinate => CO2 + PPi + Nicotinate ribonucleotide  (cytosol)

5. L-aspartate : fumarate oxidoreductase (deaminating), EC 1.4.3.16
   L-Aspartate + Fumarate => H+ + Succinate + Iminoaspartate  (cytosol)
   Genes: NC_011144_1_209080_210864 or NC_011144_1_2998439_2999830

Genes: NC_011144_1_209080_210864, NC_011144_1_2998439_2999830, NC_011144_1_2997305_2998201